filtered-Reactions.tbl (DriesClose/Validation-PaRMMoSaHN): THRBIOSYN-GS
Organism: an organism or community that the file does not name
7 reactions and 5 genes.

- ATP + L-Aspartate <=> ADP + 4-Phospho-L-aspartate in the cytosol. ATP:L-aspartate 4-phosphotransferase (EC 2.7.2.4), encoded by KDHFCO_09420.
- Phosphate + NADP + L-Aspartate4-semialdehyde <=> H+ + NADPH + 4-Phospho-L-aspartate in the cytosol. L-Aspartate-4-semialdehyde:NADP+ oxidoreductase (phosphorylating) (EC 1.2.1.11), encoded by KDHFCO_04565.
- H+ + NADH + L-Aspartate4-semialdehyde => NAD + L-Homoserine in the cytosol. L-Homoserine:NAD+ oxidoreductase (EC 1.1.1.3), encoded by KDHFCO_06985.
- ATP + L-Homoserine => H+ + ADP + O-Phospho-L-homoserine in the cytosol. ATP:L-homoserine O-phosphotransferase (EC 2.7.1.39), encoded by KDHFCO_06980.
- H2O + O-Phospho-L-homoserine <=> Phosphate + L-Threonine in the cytosol. O-phospho-L-homoserine phosphate-lyase (adding water;L-threonine-forming) (EC 4.2.3.1), encoded by KDHFCO_12380.
- H+ + NADPH + L-Aspartate4-semialdehyde => NADP + L-Homoserine in the cytosol. L-Homoserine:NADP+ oxidoreductase (EC 1.1.1.3), encoded by KDHFCO_06985.
- H2O + 4-(Phosphonooxy)-threonine <=> Phosphate + 4-Hydroxy-L-threonine in the cytosol. O-Phospho-4-hydroxy-L-threonine phospho-lyase (adding water) (EC 4.2.3.1), encoded by KDHFCO_12380.